One subsystem of AGORA2 Aeromonas hydrophila SNUFPC A8, a genome-scale metabolic model of Aeromonas hydrophila SNUFPC A8, version 2.01: 18 reactions and 26 genes.

reaction | equation | compartment | EC | gene rule | PMID
ATP phosphoribosyltransferase | ATP + 5-Phospho-alpha-D-ribose 1-diphosphate -> Diphosphate + 1-(5-Phosphoribosyl)-ATP | cytosol | 2.4.2.17 | 1232673.3.518_1.peg | -
phosphoribosyl-ATP pyrophosphatase | H2O + 1-(5-Phosphoribosyl)-ATP -> H+ + Diphosphate + 1-(5-Phosphoribosyl)-AMP | cytosol | 3.6.1.31 | 1232673.3.508_5_4.peg | -
phosphoribosyl-AMP cyclohydrolase | H2O + 1-(5-Phosphoribosyl)-AMP -> 1-(5-Phosphoribosyl)-5-[(5-phosphoribosylamino)methylideneamino]imidazole-4-carboxamide | cytosol | 3.5.4.19 | 1232673.3.508_5_4.peg | -
1-(5-phosphoribosyl)-5-[(5-phosphoribosylamino)methylideneamino)imidazole-4-carboxamide isomerase | 1-(5-Phosphoribosyl)-5-[(5-phosphoribosylamino)methylideneamino]imidazole-4-carboxamide <-> 5-[(5-phospho-1-deoxyribulos-1-ylamino)methylideneamino]-1-(5-phosphoribosyl)imidazole-4-carboxamide | cytosol | 5.3.1.16 | 1232673.3.513_6.peg | -
Imidazole-glycerol-3-phosphate synthase | L-glutamine + 5-[(5-phospho-1-deoxyribulos-1-ylamino)methylideneamino]-1-(5-phosphoribosyl)imidazole-4-carboxamide -> 5-Amino-1-(5-Phospho-D-ribosyl)imidazole-4-carboxamide + D-erythro-1-(Imidazol-4-yl)glycerol 3-phosphate + L-glutamate + H+ | cytosol | 2.4.2.- | 1232673.3.514_7.peg | -
imidazoleglycerol-phosphate dehydratase | D-erythro-1-(Imidazol-4-yl)glycerol 3-phosphate -> H2O + 3-(Imidazol-4-yl)-2-oxopropyl phosphate | cytosol | 4.2.1.19 | 1232673.3.515_11_8.peg | -
Histidinol-phosphate aminotransferase (EC 2.6.1.9) | 2-Oxoglutarate + L-Histidinol phosphate <-> L-glutamate + 3-(Imidazol-4-yl)-2-oxopropyl phosphate | cytosol | 2.6.1.9 | 1232673.3.516_9.peg | -
histidinol-phosphatase | H2O + L-Histidinol phosphate -> L-Histidinol + phosphate | cytosol | 3.1.3.15 | 1232673.3.515_11_8.peg | -
histidinol dehydrogenase | H2O + L-Histidinol + 2 NAD+ -> 3 H+ + L-histidine + 2 NADH | cytosol | 1.1.1.23 | 1232673.3.517_15.peg | -
Histidase | L-histidine -> Ammonium + Urocanate | cytosol | 4.3.1.3 | AH8_RS0105460 or WP_017409344.1 or WP_017408798.1 | -
Urocanase | H2O + Urocanate -> 4-Imidazolone-5-propanoate | cytosol | 4.2.1.49 | WP_017408797.1 or AH8_RS0105455 | -
Imidazolonepropionase | 4-Imidazolone-5-propanoate + H2O -> N-Formimidoyl-L-glutamate + H+ | cytosol | 3.5.2.7 | AH8_RS0105445 or WP_026080180.1 | -
formimidoylglutamase | N-Formimidoyl-L-glutamate + H2O + H+ -> Formamide + L-glutamate | cytosol | 3.5.3.8 | AH8_RS0105450 or AH8_RS0118680 | -
Histidine Decarboxylase | H+ + L-histidine -> CO2 + Histamine | cytosol | 4.1.1.22, 4.1.1.28 | AH8_RS0106540 or WP_017408960.1 | -
L-histidinol:NAD+ oxidoreductase | L-Histidinol + NAD+ <-> H+ + L-Histidinal + NADH | cytosol | - | (AH8_RS0102625 or WP_017408375.1) or (WP_017408375.1 or AH8_RS0102625) | -
L-histidinal:NAD+ oxidoreductase | H2O + L-Histidinal + NAD+ -> 2 H+ + L-histidine + NADH | cytosol | - | (WP_017408375.1 or AH8_RS0102625) or (WP_017408375.1 or AH8_RS0102625) | -
Imidazole Acetaldeyde Dehydrogenase | H2O + imidazole-4-acetaldehyde + NAD+ -> 2 H+ + imidazol-4-ylacetate + NADH | cytosol | 1.2.1.3 | AH8_RS0103800 or AH8_RS0114420 or WP_026080154.1 or AH8_RS0118080 or WP_016349065.1 | -
N-Formyl-L-aspartate amidohydrolase | H2O + N-Formyl-L-aspartate <-> L-aspartate + Formate | cytosol | - | AH8_RS0111750 | -

Genes: 1232673.3.518_1.peg, AH8_RS0105450, AH8_RS0118680, AH8_RS0105460, WP_017409344.1, WP_017408798.1, AH8_RS0106540, WP_017408960.1, 1232673.3.517_15.peg, AH8_RS0102625, WP_017408375.1, 1232673.3.515_11_8.peg, 1232673.3.516_9.peg, 1232673.3.514_7.peg, AH8_RS0103800, AH8_RS0114420, WP_026080154.1, AH8_RS0118080, WP_016349065.1, AH8_RS0105445, WP_026080180.1, AH8_RS0111750, 1232673.3.508_5_4.peg, 1232673.3.513_6.peg, WP_017408797.1, AH8_RS0105455

Subsystem: Histidine metabolism